370_genome (pavan-kumar-s/community_modelling): avenanthramide biosynthesis
Organism: an organism or community that the file does not name
3 reactions and 2 genes.

reaction | equation | compartment | EC | gene rule | PMID
rxn00495_c0: L-phenylalanine ammonia-lyase (trans-cinnamate-forming) | L-Phenylalanine → NH3 + (E)-Cinnamate | cytosol | 4.3.1.23, 4.3.1.25 | NODE_2_578776_577262 | -
rxn01426_c0: S-Adenosyl-L-methionine:caffeoyl-CoA 3-O-methyltransferase | S-Adenosyl-L-methionine + Caffeoyl-CoA ⇌ H+ + S-Adenosyl-homocysteine + Feruloyl-CoA | cytosol | 2.1.1.104 | NODE_1_430041_429379 | -
rxn04432_c0: S-adenosyl-L-methionine:caffeoyl-CoA 3-O-methyltransferase | S-Adenosyl-L-methionine + 5-Hydroxyferuloyl-CoA ⇌ 2 H+ + S-Adenosyl-homocysteine + Sinapoyl-CoA | cytosol | 2.1.1.104 | NODE_1_430041_429379 | -